One subsystem of PnecC-FNE-F8 (celawson87/reverseEcology), a genome-scale metabolic model of an organism or community that the file does not name: 13 reactions and 15 genes.
The model file names no subsystems; reactions are grouped by the subsystem or pathway that their identifiers have in BiGG, VMH, KEGG or MetaCyc, so a group may be only a fragment of its pathway.

1. S-Adenosyl-L-homocysteine homocysteinylribohydrolase, EC 3.2.2.9
   H2O + S-Adenosyl-homocysteine ⇌ Adenine + S-Ribosylhomocysteine  (cytosol)
   Genes: PnecC-FNE-F8_CDS_2749 and PnecC-FNE-F8_CDS_2749

2. Methylthioadenosine methylthioribohydrolase, EC 3.2.2.16, 3.2.2.9
   H2O + 5-Methylthioadenosine ⇌ Adenine + 5-Methylthio-D-ribose  (cytosol)
   Genes: PnecC-FNE-F8_CDS_2749 and PnecC-FNE-F8_CDS_2749

3. serine O-acetyltransferase, EC 2.3.1.30
   Acetyl-CoA + L-Serine → CoA + O-Acetyl-L-serine  (cytosol)
   Genes: PnecC-FNE-F8_CDS_3436 or PnecC-FNE-F8_CDS_2701

4. O3-Acetyl-L-serine acetate-lyase (adding hydrogen sulfide), EC 2.5.1.47, 2.5.1.65
   H2S + O-Acetyl-L-serine → Acetate + H+ + L-Cysteine  (cytosol)
   Genes: PnecC-FNE-F8_CDS_4390 or PnecC-FNE-F8_CDS_3428

5. Acetyl-CoA:L-homoserine O-acetyltransferase, EC 2.3.1.31
   Acetyl-CoA + L-Homoserine → CoA + O-Acetyl-L-homoserine  (cytosol)
   Genes: PnecC-FNE-F8_CDS_2743 or PnecC-FNE-F8_CDS_4233

6. O-Acetyl-L-homoserine acetate-lyase (adding methanethiol)
   H2S2O3 + O-Acetyl-L-homoserine + trdrd → Acetate + Sulfite + Homocysteine + trdox  (cytosol)
   Genes: PnecC-FNE-F8_CDS_2457

7. 5-Methyltetrahydrofolate:L-homocysteine S-methyltransferase, EC 2.1.1.13
   Homocysteine + 5-Methyltetrahydrofolate ⇌ L-Methionine + Tetrahydrofolate  (cytosol)
   Genes: PnecC-FNE-F8_CDS_4192 or PnecC-FNE-F8_CDS_4191

8. ATP:L-methione S-adenosyltransferase, EC 2.5.1.6
   H2O + ATP + L-Methionine → Phosphate + PPi + S-Adenosyl-L-methionine  (cytosol)
   Genes: PnecC-FNE-F8_CDS_4226

9. 2-keto-4-methylthiobutyrate transamination, EC 2.6.1.5, 2.6.1.57
   L-Glutamate + 4-methylthio 2-oxobutyrate ⇌ 2-Oxoglutarate + L-Methionine  (cytosol)
   Genes: PnecC-FNE-F8_CDS_2485

10. L-methionine:oxidized-thioredoxin S-oxidoreductase, EC 1.8.4.13, 1.8.4.14
   H2O + L-Methionine + trdox ⇌ L-Methionine S-oxide + trdrd  (cytosol)
   Genes: PnecC-FNE-F8_CDS_3668

11. S-Adenosyl-L-homocysteine hydrolase, EC 3.3.1.1
   H2O + S-Adenosyl-homocysteine ⇌ Homocysteine + Adenosine  (cytosol)
   Genes: PnecC-FNE-F8_CDS_1846 or PnecC-FNE-F8_CDS_3152

12. O-Acetyl-L-homoserine acetate-lyase (adding methanethiol), EC 2.5.1.49, 4.2.99.10
   H2S + O-Acetyl-L-homoserine → Acetate + H+ + Homocysteine  (cytosol)
   Genes: PnecC-FNE-F8_CDS_2457

13. O-Succinyl-L-homoserine succinate-lyase (adding cysteine), EC 2.5.1.-, 2.5.1.48
   H2S + O-Succinyl-L-homoserine → Succinate + H+ + Homocysteine  (cytosol)
   Genes: PnecC-FNE-F8_CDS_2457

Genes: PnecC-FNE-F8_CDS_2457, PnecC-FNE-F8_CDS_4390, PnecC-FNE-F8_CDS_3428, PnecC-FNE-F8_CDS_2749, PnecC-FNE-F8_CDS_4192, PnecC-FNE-F8_CDS_4191, PnecC-FNE-F8_CDS_3436, PnecC-FNE-F8_CDS_2701, PnecC-FNE-F8_CDS_2743, PnecC-FNE-F8_CDS_4233, PnecC-FNE-F8_CDS_4226, PnecC-FNE-F8_CDS_1846, PnecC-FNE-F8_CDS_3152, PnecC-FNE-F8_CDS_2485, PnecC-FNE-F8_CDS_3668

Subsystem: Cysteine and methionine metabolism